Pseudomonas_aeruginosa_M1608_SEED_model (liaochen1988/Source_code_for_Pseudomonas_Metabolomics_Paper): Pantothenate and CoA biosynthesis
Organism: Pseudomonas aeruginosa
13 reactions and 13 genes.
The model file names no subsystems; reactions are grouped by the subsystem or pathway that their identifiers have in BiGG, VMH, KEGG or MetaCyc, so a group may be only a fragment of its pathway.

1. pantetheine amidohydrolase, EC 3.5.1.92
   H2O + Pantetheine <-> PAN + Cysteamine  (cytosol_0)
   Genes: fig|287.6622.peg.1837

2. ATP:pantothenate 4'-phosphotransferase, EC 2.7.1.33
   ATP + PAN <-> ADP + H+ + 4-phosphopantothenate  (cytosol_0)
   Genes: fig|287.6622.peg.771

3. 4 Phosphopantothenate L cysteine ligase, EC 6.3.2.5
   CTP + L-Cysteine + 4-phosphopantothenate -> PPi + CMP + 2 H+ + (R)-4'-Phosphopantothenoyl-L-cysteine  (cytosol_0)
   Genes: fig|287.6622.peg.5835

4. N-[(R)-4'-Phosphopantothenoyl]-L-cysteine carboxy-lyase, EC 4.1.1.36
   H+ + (R)-4'-Phosphopantothenoyl-L-cysteine -> CO2 + Phosphopantetheine  (cytosol_0)
   Genes: fig|287.6622.peg.5835 and fig|287.6622.peg.5835

5. ATP:pantetheine-4'-phosphate adenylyltransferase, EC 2.7.7.3
   ATP + Phosphopantetheine <-> PPi + Dephospho-CoA  (cytosol_0)
   Genes: fig|287.6622.peg.453

6. ATP:dephospho-CoA 3'-phosphotransferase, EC 2.7.1.24
   ATP + Dephospho-CoA -> ADP + CoA + H+  (cytosol_0)
   Genes: fig|287.6622.peg.1296

7. 4 Phosphopantothenate L cysteine ligase, EC 6.3.2.5, 6.3.2.51
   ATP + L-Cysteine + 4-phosphopantothenate -> PPi + AMP + 2 H+ + (R)-4'-Phosphopantothenoyl-L-cysteine  (cytosol_0)
   Genes: fig|287.6622.peg.5835

8. Pantoate NADP 2 oxidoreductase, EC 1.1.1.169
   NADP + Pantoate <-> NADPH + H+ + 2-Dehydropantoate  (cytosol_0)
   Genes: (fig|287.6622.peg.1452 or fig|287.6622.peg.2759) or (fig|287.6622.peg.2759 or fig|287.6622.peg.1452)

9. 5 10 Methylenetetrahydrofolate 3 methyl 2 oxobutanoate hydroxymethyltransferase, EC 2.1.2.11
   H2O + 3-Methyl-2-oxobutanoate + 5-10-Methylenetetrahydrofolate <-> Tetrahydrofolate + 2-Dehydropantoate  (cytosol_0)
   Genes: (fig|287.6622.peg.2596 or fig|287.6622.peg.5214) or fig|287.6622.peg.5346

10. 2,3-Dihydroxy-3-methylbutanoate:NADP+ oxidoreductase (isomerizing), EC 1.1.1.86
   NADPH + H+ + ALCTT -> 2,3-Dihydroxy-isovalerate + NADP  (cytosol_0)
   Genes: unknown gene

11. 2,3-Dihydroxy-3-methylbutanoate hydro-lyase, EC 4.2.1.9
   2,3-Dihydroxy-isovalerate -> H2O + 3-Methyl-2-oxobutanoate  (cytosol_0)
   Genes: fig|287.6622.peg.442

12. [Acyl-carrier-protein] 4'-pantetheine-phosphohydrolase, EC 3.1.4.14
   H2O + ACP -> 2 H+ + Phosphopantetheine + apo-ACP  (cytosol_0)
   Genes: fig|287.6622.peg.1497

13. CoA:apo-[acyl-carrier-protein] pantetheinephosphotransferase, EC 2.7.8.-, 2.7.8.7
   CoA + apo-ACP <-> Adenosine 3-5-bisphosphate + ACP  (cytosol_0)
   Genes: fig|287.6622.peg.2116